# De Novo Triacylglycerol Biosynthesis TG(21:0/12:0/a-13:0) (SMP0035314, PW036216)

Organism: Homo sapiens
Category: Metabolic

## Reactions
1. NADH + Dihydroxyacetone phosphate + Hydrogen Ion => NAD + Glycerol 3-phosphate; catalyst: Glycerol-3-phosphate dehydrogenase [NAD(+)], cytoplasmic (GPD1)
2. Heneicosanoyl-CoA + Glycerol 3-phosphate => Coenzyme A + LPA(21:0/0:0); catalyst: Glycerol-3-phosphate acyltransferase 1, mitochondrial (GPAM)
3. LPA(21:0/0:0) + Lauroyl-CoA => Coenzyme A + PA(21:0/12:0); catalyst: 1-acyl-sn-glycerol-3-phosphate acyltransferase alpha (AGPAT1)
4. Water + PA(21:0/12:0) => DG(21:0/12:0/0:0) + Phosphate; catalyst: Phosphatidate phosphatase LPIN1 (LPIN1)
5. DG(21:0/12:0/0:0) + Anteisotridecanoyl-CoA => Coenzyme A + TG(21:0/12:0/a-13:0); catalyst: Diacylglycerol O-acyltransferase 1 (DGAT1)

## Linked pathways
Glycolysis via Dihydroxyacetone phosphate

## Proteins
Glycerol-3-phosphate acyltransferase 1, mitochondrial (GPAM, Q9HCL2); Glycerol-3-phosphate dehydrogenase [NAD(+)], cytoplasmic (GPD1, P21695); 1-acyl-sn-glycerol-3-phosphate acyltransferase alpha (AGPAT1, Q99943); Diacylglycerol O-acyltransferase 1 (DGAT1, O75907); Phosphatidate phosphatase LPIN1 (LPIN1, Q14693)

## Metabolites
Anteisotridecanoyl-CoA; Coenzyme A; DG(21:0/12:0/0:0); Dihydroxyacetone phosphate; Glycerol 3-phosphate; Heneicosanoyl-CoA; Hydrogen Ion; LPA(21:0/0:0); Lauroyl-CoA; NAD; NADH; PA(21:0/12:0); Phosphate; TG(21:0/12:0/a-13:0); Water

## Summary
A triglyceride (TG, triacylglycerol, TAG, or triacylglyceride) is an ester derived from glycerol and three fatty acids. Triglycerides are the main constituents of body fat in humans and other animals, as well as vegetable fat. They are also present in the blood to enable the bidirectional transference of adipose fat and blood glucose from the liver, and are a major component of human skin oils. (Wikipedia) De novo biosynthesis of triglycerides is also known as the phosphatidic acid pathway, and it is mainly associated with the liver and adipose tissue. All membrane-localized enzymes are coloured dark green in the image. First, dihydroxyacetone phosphate (or glycerone phosphate) from glycolysis is used by the cytosolic enzyme glycerol-3-phosphate dehydrogenase [NAD(+)] to synthesize sn-glycerol 3-phosphate. Second, the mitochondrial outer membrane enzyme glycerol-3-phosphate acyltransferase esterifies an acyl-group to the sn-1 position of sn-glycerol 3-phosphate to form 1-acyl-sn-glycerol 3-phosphate (lysophosphatidic acid or LPA). The next three steps are localized to the endoplasmic reticulum membrane. The enzyme 1-acyl-sn-glycerol-3-phosphate acyltransferase converts LPA into phosphatidic acid (1,2-diacyl-sn-glycerol 3-phosphate) by esterifying an acyl-group to the sn-2 position of the glycerol backbone. Next, magnesium-dependent phosphatidate phosphatase catalyzes the conversion of phosphatidic acid into diacylglycerol. Last, the enzyme diacylglycerol O-acyltransferase synthesizes triacylglycerol from diacylglycerol and a fatty acyl-CoA.

## References
PMID 18238778, PMID 21873652, PMID 16214399, PMID 8944226, PMID 24549054, PMID 7772607, PMID 14702039, PMID 17974005